Alternate Carbon Metabolism in an organism or community that the file does not name
Subsystem of EColiGenomeScale (ECGS) (klamt-lab/CommModelPy), a genome-scale metabolic model of an organism or community that the file does not name. It holds 194 reactions.
The model file names no subsystems; reactions are grouped by the subsystem or pathway that their identifiers have in BiGG, VMH, KEGG or MetaCyc, so a group may be only a fragment of its pathway.

1. Arabinose-5-phosphate isomerase, EC 5.3.1.13
   D-Ribulose5-phosphate <-> D-Arabinose5-phosphate  (cytosol)

2. Alpha-amylase
   1,4-alpha-D-glucan -> Maltohexaose  (cytosol)

3. Amylomaltase (maltohexaose), EC 2.4.1.25
   Maltose + Maltohexaose -> D-Glucose + Maltoheptaose  (cytosol)

4. D-glucose O-acetyltransferase, EC 2.3.1.79
   Acetyl-CoA + D-Glucose <-> 6-Acetyl-D-glucose + CoenzymeA  (cytosol)

5. Acetate-CoA ligase (ADP-forming), EC 6.2.1.13
   ATP + CoenzymeA + Propionate(n-C3:0) -> ADP + Phosphate + Propanoyl-CoA  (cytosol)

6. 2-methylcitrate synthase, EC 2.3.3.5
   H2O + Oxaloacetate + Propanoyl-CoA -> 2-Methylcitrate + CoenzymeA + H+  (cytosol)

7. 2-methylcitrate dehydratase, EC 4.2.1.79
   2-Methylcitrate -> cis-2-Methylaconitate + H2O  (cytosol)

8. 2-methylisocitrate dehydratase, EC 4.2.1.99
   cis-2-Methylaconitate + H2O <-> methylisocitrate  (cytosol)

9. Methylisocitrate lyase, EC 4.1.3.30
   methylisocitrate <-> Pyruvate + Succinate  (cytosol)

10. 2-dehydro-3-deoxy-6-phosphogalactonate aldolase, EC 4.1.2.21, 4.1.2.55
   2-Dehydro-3-deoxy-D-galactonate6-phosphate <-> Glyceraldehyde3-phosphate + Pyruvate  (cytosol)

11. Tagatose-bisphosphate aldolase, EC 4.1.2.40
   D-Tagatose1,6-biphosphate <-> Dihydroxyacetonephosphate + Glyceraldehyde3-phosphate  (cytosol)

12. L-fuculose 1-phosphate aldolase, EC 4.1.2.17
   L-Fuculose1-phosphate <-> Dihydroxyacetonephosphate + L-Lactaldehyde  (cytosol)

13. Glycerol-3-phosphate dehydrogenase (NADP), EC 1.1.1.94
   Glycerol3-phosphate + Nicotinamideadeninedinucleotidephosphate <-> Dihydroxyacetonephosphate + H+ + Nicotinamideadeninedinucleotidephosphate-reduced  (cytosol)

14. Rhamnulose-1-phosphate aldolase, EC 4.1.2.19
   L-Rhamnulose1-phosphate <-> Dihydroxyacetonephosphate + L-Lactaldehyde  (cytosol)

15. Lactaldehyde dehydrogenase, EC 1.2.1.22
   H2O + L-Lactaldehyde + Nicotinamideadeninedinucleotide -> 2 H+ + L-Lactate + Nicotinamideadeninedinucleotide-reduced  (cytosol)

16. 2-Dehydro-L-gulonate reductase to gluconate (NADH)
   2-Dehydro-L-gulonate + H+ + Nicotinamideadeninedinucleotide-reduced -> D-Gluconate + Nicotinamideadeninedinucleotide  (cytosol)

17. 5-dehydro-D-gluconate reductase, EC 1.1.1, 1.1.1.69
   5-Dehydro-D-gluconate + H+ + Nicotinamideadeninedinucleotidephosphate-reduced <-> D-Gluconate + Nicotinamideadeninedinucleotidephosphate  (cytosol)

18. Gluconokinase, EC 2.7.1.12
   ATP + D-Gluconate -> 6-Phospho-D-gluconate + ADP + H+  (cytosol)

19. Aldehyde dehydrogenase (acetaldehyde, NADP), EC 1.2.1.-, 1.2.1.4, 1.2.1.5
   Acetaldehyde + H2O + Nicotinamideadeninedinucleotidephosphate -> Acetate + 2 H+ + Nicotinamideadeninedinucleotidephosphate-reduced  (cytosol)

20. 2-Dehydro-L-gulonate reductase to gluconate (NADPH)
   2-Dehydro-L-gulonate + H+ + Nicotinamideadeninedinucleotidephosphate-reduced -> D-Gluconate + Nicotinamideadeninedinucleotidephosphate  (cytosol)

21. Aldehyde dehydrogenase (propanal, NADP)
   H2O + Nicotinamideadeninedinucleotidephosphate + Propanal -> 2 H+ + Nicotinamideadeninedinucleotidephosphate-reduced + Propionate(n-C3:0)  (cytosol)

22. 2-dehydro-L-gulonate reductase (NADPH)
   2-Dehydro-L-gulonate + H+ + Nicotinamideadeninedinucleotidephosphate-reduced -> L-Idonate + Nicotinamideadeninedinucleotidephosphate  (cytosol)

23. L-idonate 5-dehydrogenase, EC 1.1.1.264, 1.1.1.366
   5-Dehydro-D-gluconate + H+ + Nicotinamideadeninedinucleotide-reduced <-> L-Idonate + Nicotinamideadeninedinucleotide  (cytosol)

24. Alcohol dehydrogenase (glycerol), EC 1.1.1.21, 1.1.1.72
   D-Glyceraldehyde + H+ + Nicotinamideadeninedinucleotide-reduced <-> Glycerol + Nicotinamideadeninedinucleotide  (cytosol)

25. Glycerol dehydrogenase, EC 1.1.1.6
   Glycerol + Nicotinamideadeninedinucleotide -> Dihydroxyacetone + H+ + Nicotinamideadeninedinucleotide-reduced  (cytosol)

26. Dihydroxyacetone phosphotransferase, EC 2.7.1.121
   Dihydroxyacetone + Phosphoenolpyruvate -> Dihydroxyacetonephosphate + Pyruvate  (cytosol)

27. 2-dehydro-L-gulonate reductase (NADH)
   2-Dehydro-L-gulonate + H+ + Nicotinamideadeninedinucleotide-reduced -> L-Idonate + Nicotinamideadeninedinucleotide  (cytosol)

28. Aldehyde dehydrogenase (phenylacetaldehyde, NAD), EC 1.2.1.39, 1.2.1.5
   H2O + Nicotinamideadeninedinucleotide + Phenylacetaldehyde <-> 2 H+ + Nicotinamideadeninedinucleotide-reduced + Phenylaceticacid  (cytosol)

29. 3-hydroxycinnamate hydroxylase, EC 1.14.13.127
   3-hydroxycinnamicacid + H+ + Nicotinamideadeninedinucleotide-reduced + O2 -> 2,3-dihydroxicinnamicacid + H2O + Nicotinamideadeninedinucleotide  (cytosol)

30. 2,3-dihydroxycinnamate 1,2-dioxygenase, EC 1.13.11.16
   2,3-dihydroxicinnamicacid + O2 -> H+ + 2-hydroxy-6-ketononatrienedioate  (cytosol)

31. 2-hydroxy-6-ketononotrienedioate hydrolase, EC 3.7.1.14
   H2O + 2-hydroxy-6-ketononatrienedioate -> Fumarate + H+ + 2-Oxopent-4-enoate  (cytosol)

32. 2-oxopent-4-enoate hydratase, EC 4.2.1.80
   H2O + 2-Oxopent-4-enoate -> 4-Hydroxy-2-oxopentanoate  (cytosol)

33. 4-hydroxy-2-oxopentanoate aldolase, EC 4.1.2, 4.1.2.n4, 4.1.3.39
   4-Hydroxy-2-oxopentanoate -> Acetaldehyde + Pyruvate  (cytosol)

34. Aldehyde dehydrogenase (acetaldehyde, NAD), EC 1.2.1.3, 1.2.1.5
   Acetaldehyde + H2O + Nicotinamideadeninedinucleotide -> Acetate + 2 H+ + Nicotinamideadeninedinucleotide-reduced  (cytosol)

35. 3-(3-hydroxy-phenyl)propionate hydroxylase, EC 1.14.13.127
   3-(3-hydroxy-phenyl)propionate + H+ + Nicotinamideadeninedinucleotide-reduced + O2 -> 3-(2,3-Dihydroxyphenyl)propanoate + H2O + Nicotinamideadeninedinucleotide  (cytosol)

36. 2,3-dihydroxypheylpropionate 1,2-dioxygenase, EC 1.13.11.16
   3-(2,3-Dihydroxyphenyl)propanoate + O2 -> H+ + 2-Hydroxy-6-oxonona-2,4-diene-1,9-dioate  (cytosol)

37. 2-hydroxy-6-ketonona-2,4-dienedioic acid hydrolase, EC 3.7.1.14
   H2O + 2-Hydroxy-6-oxonona-2,4-diene-1,9-dioate -> H+ + 2-Oxopent-4-enoate + Succinate  (cytosol)

38. Propanoyl-CoA: succinate CoA-transferase, EC 2.8.3.1
   Propanoyl-CoA + Succinate -> Propionate(n-C3:0) + Succinyl-CoA  (cytosol)

39. Propionate kinase, EC 2.7.2.15
   ADP + Propanoylphosphate <-> ATP + Propionate(n-C3:0)  (cytosol)

40. Methylmalonyl-CoA mutase
   Succinyl-CoA -> (S)-Methylmalonyl-CoA  (cytosol)

41. Methylmalonyl-CoA decarboxylase, EC 4.1.1.41, 4.1.1.9
   H+ + (S)-Methylmalonyl-CoA -> CO2 + Propanoyl-CoA  (cytosol)

42. Phosphate acetyltransferase, EC 2.3.1.222, 2.3.1.8
   Phosphate + Propanoyl-CoA -> CoenzymeA + Propanoylphosphate  (cytosol)

43. Maltose O-acetyltransferase, EC 2.3.1.79
   Acetyl-CoA + Maltose <-> Acetyl-maltose + CoenzymeA  (cytosol)

44. 2-Oxobutanoate formate lyase, EC 2.3.1, 2.3.1.54
   2-Oxobutanoate + CoenzymeA -> Formate + Propanoyl-CoA  (cytosol)

45. Formyl-CoA Transferase, EC 2.8.3.16
   Formyl-CoA + Oxalate <-> Formate + Oxalyl-CoA  (cytosol)

46. Oxalyl-CoA decarboxylase, EC 4.1.1.8
   H+ + Oxalyl-CoA -> CO2 + Formyl-CoA  (cytosol)

47. 3-oxo-5,6-dehydrosuberyl-CoA thiolase, EC 2.3.1.223
   3-oxo-5,6-dehydrosuberyl-CoA + CoenzymeA -> 2,3-dehydroadipyl-CoA + Acetyl-CoA  (cytosol)

48. 2,3-dehydroadipyl-CoA hydratase, EC 4.2.1.17
   2,3-dehydroadipyl-CoA + H2O <-> (3S)-3-Hydroxyadipyl-CoA  (cytosol)

49. 3-hydroxyadipyl-CoA dehydrogenase (NAD+), EC 1.1.1.157, 1.1.1.35
   (3S)-3-Hydroxyadipyl-CoA + Nicotinamideadeninedinucleotide <-> H+ + Nicotinamideadeninedinucleotide-reduced + 3-Oxoadipyl-CoA  (cytosol)

50. Cinnamate dioxygenase, EC 1.14.12.19
   trans-Cinnamate + H+ + Nicotinamideadeninedinucleotide-reduced + O2 -> cis-3-(3-carboxyethenyl)-3,5-cyclohexadiene-1,2-diol + Nicotinamideadeninedinucleotide  (cytosol)

51. 2,3-dihydroxycinnamate dehydrogenase, EC 1.3.1.87
   cis-3-(3-carboxyethenyl)-3,5-cyclohexadiene-1,2-diol + Nicotinamideadeninedinucleotide -> 2,3-dihydroxicinnamicacid + H+ + Nicotinamideadeninedinucleotide-reduced  (cytosol)

52. Dihydropteridine reductase (NADH), EC 1.5.1.34
   6,7-Dihydropteridine + 3 H+ + Nicotinamideadeninedinucleotide-reduced -> Nicotinamideadeninedinucleotide + 5,6,7,8-tetrahydropteridine  (cytosol) Closed in the default model.

53. Aldehyde dehydrogenase (butanal, NAD)
   Butanal + H2O + Nicotinamideadeninedinucleotide -> Butyrate(n-C4:0) + 2 H+ + Nicotinamideadeninedinucleotide-reduced  (cytosol)

54. Acetyl-CoA:butyrate-CoA transferase, EC 2.8.3.8
   Acetyl-CoA + Butyrate(n-C4:0) -> Acetate + Butanoyl-CoA  (cytosol)

55. 2,5-diketo-D-gluconate reductase (NADH)
   2,5-diketo-D-gluconate + H+ + Nicotinamideadeninedinucleotide-reduced -> 5-Dehydro-D-gluconate + Nicotinamideadeninedinucleotide  (cytosol)

56. L-indonate 5-dehydrogenase (NADP), EC 1.1.1.264
   5-Dehydro-D-gluconate + H+ + Nicotinamideadeninedinucleotidephosphate-reduced -> L-Idonate + Nicotinamideadeninedinucleotidephosphate  (cytosol)

57. Gamma-glutamyl-gamma aminobutyric acid dehydrogenase, EC 1.2.1.-
   gamma-glutamyl-gamma-butyraldehyde + H2O + Nicotinamideadeninedinucleotidephosphate <-> gamma-glutamyl-gammaaminobutyricacid + 2 H+ + Nicotinamideadeninedinucleotidephosphate-reduced  (cytosol)

58. Gamma-glutamyl-gamma-aminobutyric acid hydrolase, EC 3.5.1.94
   gamma-glutamyl-gammaaminobutyricacid + H2O -> 4-Aminobutanoate + L-Glutamate  (cytosol)

59. Gamma glutamyl putrescine synthase, EC 6.3.1.11
   ATP + L-Glutamate + Putrescine -> ADP + gamma-glutamyl-putrescine + H+ + Phosphate  (cytosol)

60. Gamma glutamyl putrescine oxidase
   gamma-glutamyl-putrescine + H2O + O2 -> gamma-glutamyl-gamma-butyraldehyde + Hydrogenperoxide + Ammonium  (cytosol)

61. Dihydropteridine reductase, EC 1.5.1.34
   6,7-Dihydropteridine + 3 H+ + Nicotinamideadeninedinucleotidephosphate-reduced -> Nicotinamideadeninedinucleotidephosphate + 5,6,7,8-tetrahydropteridine  (cytosol) Closed in the default model.

62. Oxepin-CoA hydrolase/ 3-oxo-5,6-dehydrosuberyl-CoA semialdehyde dehydrogenase (NADP+)
   2-oxepin-2(3H)-ylideneacetyl-CoA + 2 H2O + Nicotinamideadeninedinucleotidephosphate -> 3-oxo-5,6-dehydrosuberyl-CoA + 2 H+ + Nicotinamideadeninedinucleotidephosphate-reduced  (cytosol)

63. 2,5-diketo-D-gluconate reductase
   2,5-diketo-D-gluconate + H+ + Nicotinamideadeninedinucleotidephosphate-reduced -> 2-Dehydro-L-gulonate + Nicotinamideadeninedinucleotidephosphate  (cytosol)

64. 2,5-diketo-D-gluconate reductase (NADPH), EC 1.1.1, 1.1.1.215
   2,5-diketo-D-gluconate + H+ + Nicotinamideadeninedinucleotidephosphate-reduced -> 5-Dehydro-D-gluconate + Nicotinamideadeninedinucleotidephosphate  (cytosol)

65. Hydroxypyruvate reductase (NADPH), EC 1.1.1, 1.1.1.79, 1.1.1.81
   H+ + Hydroxypyruvate + Nicotinamideadeninedinucleotidephosphate-reduced -> (R)-Glycerate + Nicotinamideadeninedinucleotidephosphate  (cytosol)

66. Tartronate semialdehyde reductase, EC 1.1.1, 1.1.1.60
   2-Hydroxy-3-oxopropanoate + H+ + Nicotinamideadeninedinucleotide-reduced <-> (R)-Glycerate + Nicotinamideadeninedinucleotide  (cytosol)

67. 2,3-dihydroxyphenylpropionate dehydrogenase, EC 1.3.1.87
   cis-3-(3-carboxyethyl)-3,5-cyclohexadiene-1,2-diol + Nicotinamideadeninedinucleotide -> 3-(2,3-Dihydroxyphenyl)propanoate + H+ + Nicotinamideadeninedinucleotide-reduced  (cytosol)

68. 2,3 dioxo-L-gulonate reductase, EC 1.1.1.130
   2,3-Dioxo-L-gulonate + H+ + Nicotinamideadeninedinucleotide-reduced -> 3-Dehydro-L-gulonate + Nicotinamideadeninedinucleotide  (cytosol)

69. 3-keto-L-gulonate kinase, EC 2.7.1.53
   3-Dehydro-L-gulonate + ATP -> 3-keto-L-gulonate-6-phosphate + ADP + H+  (cytosol)

70. 3-keto-L-gulonate 6-phosphate decarboxylase, EC 4.1.1.85
   3-keto-L-gulonate-6-phosphate + H+ -> CO2 + L-Xylulose5-phosphate  (cytosol)

71. L-xylulose 5-phosphate 3-epimerase, EC 5.-.-.-, 5.1.3.22
   L-Xylulose5-phosphate -> L-Ribulose5-phosphate  (cytosol)

72. L-ribulose-phosphate 4-epimerase, EC 5.1.3.4
   L-Ribulose5-phosphate <-> D-Xylulose5-phosphate  (cytosol)

73. L-galactonate oxidoreductase, EC 1.1.1.
   L-Galactonate + Nicotinamideadeninedinucleotide -> H+ + Nicotinamideadeninedinucleotide-reduced + D-Tagaturonate  (cytosol)

74. Galactitol-1-phosphate dehydrogenase, EC 1.1.1.251, 1.1.1.
   Galactitol1-phosphate + Nicotinamideadeninedinucleotide <-> H+ + Nicotinamideadeninedinucleotide-reduced + D-Tagatose6-phosphate  (cytosol)

75. Hydroxypyruvate reductase (NADH), EC 1.1.1.26, 1.1.1.29, 1.1.1.81
   H+ + Hydroxypyruvate + Nicotinamideadeninedinucleotide-reduced -> (R)-Glycerate + Nicotinamideadeninedinucleotide  (cytosol)

76. Lacaldehyde reductase (S-propane-1,2-diol forming), EC 1.1.1.77
   H+ + L-Lactaldehyde + Nicotinamideadeninedinucleotide-reduced <-> (S)-Propane-1,2-diol + Nicotinamideadeninedinucleotide  (cytosol)

77. Mannitol-1-phosphate 5-dehydrogenase, EC 1.1.1.17
   D-Mannitol1-phosphate + Nicotinamideadeninedinucleotide <-> D-Fructose6-phosphate + H+ + Nicotinamideadeninedinucleotide-reduced  (cytosol)

78. Allulose 6-phosphate epimerase, EC 5.1.3, 5.1.3.-
   Allulose6-phosphate <-> D-Fructose6-phosphate  (cytosol)

79. D-fructose 6-phosphate phosphatase
   D-Fructose6-phosphate + H2O -> D-Fructose + Phosphate  (cytosol)

80. Hexokinase (D-fructose:ATP), EC 2.7.1.1, 2.7.1.4
   ATP + D-Fructose -> ADP + D-Fructose6-phosphate + H+  (cytosol)

81. Mannose-6-phosphate isomerase, EC 5.3.1.8
   D-Mannose6-phosphate <-> D-Fructose6-phosphate  (cytosol)

82. Sorbitol-6-phosphate dehydrogenase, EC 1.1.1.140
   Nicotinamideadeninedinucleotide + D-Sorbitol6-phosphate <-> D-Fructose6-phosphate + H+ + Nicotinamideadeninedinucleotide-reduced  (cytosol)

83. Mannonate oxidoreductase, EC 1.1.1.57
   D-Mannonate + Nicotinamideadeninedinucleotide <-> D-Fructuronate + H+ + Nicotinamideadeninedinucleotide-reduced  (cytosol)

84. Glucuronate isomerase (D-glucuronate), EC 5.3.1.12
   D-Glucuronate <-> D-Fructuronate  (cytosol)

85. Phenylpropanoate Dioxygenase, EC 1.14.12.19
   H+ + Nicotinamideadeninedinucleotide-reduced + O2 + Phenylpropanoate -> cis-3-(3-carboxyethyl)-3,5-cyclohexadiene-1,2-diol + Nicotinamideadeninedinucleotide  (cytosol)

86. Malate decarboxylating oxidoreductase (decarboxylating), EC 1.1.1.83
   D-Malate + Nicotinamideadeninedinucleotide -> CO2 + Nicotinamideadeninedinucleotide-reduced + Pyruvate  (cytosol)

87. Tagaturonate reductase, EC 1.1.1.58
   D-Altronate + Nicotinamideadeninedinucleotide <-> H+ + Nicotinamideadeninedinucleotide-reduced + D-Tagaturonate  (cytosol)

88. Glucuronate isomerase (D-galacturonate), EC 5.3.1.12
   D-Galacturonate <-> D-Tagaturonate  (cytosol)

89. Ureidoglycolate dehydrogenase, EC 1.1.1.154, 1.1.1.350
   Nicotinamideadeninedinucleotide + (-)-Ureidoglycolate -> H+ + Nicotinamideadeninedinucleotide-reduced + Oxalureate  (cytosol)

90. Xylose isomerase, EC 5.3.1.5
   D-Glucose <-> D-Fructose  (cytosol)

91. Phosphofructokinase, EC 2.7.1.11, 2.7.1.144, 2.7.1.56
   ATP + D-Tagatose6-phosphate -> ADP + H+ + D-Tagatose1,6-biphosphate  (cytosol)

92. Ring 1,2-phenylacetyl-CoA epoxidase (NADPH)
   H+ + Nicotinamideadeninedinucleotidephosphate-reduced + O2 + Phenylacetyl-CoA -> H2O + Nicotinamideadeninedinucleotidephosphate + Ring1,2-epoxyphenylacetyl-CoA  (cytosol)

93. Ring 1,2-epoxyphenylacetyl-CoA isomerase (oxepin-CoA forming)
   Ring1,2-epoxyphenylacetyl-CoA <-> 2-oxepin-2(3H)-ylideneacetyl-CoA  (cytosol)

94. Acetyl-CoA:acetoacetyl-CoA transferase, EC 2.8.3.8, 2.8.3.9
   Acetoacetate + Acetyl-CoA -> Acetoacetyl-CoA + Acetate  (cytosol)

95. Acetyl-CoA:hexanoate-CoA transferase, EC 2.8.3.8
   Acetyl-CoA + Hexanoate(n-C6:0) -> Acetate + Hexanoyl-CoA(n-C6:0CoA)  (cytosol)

96. Phenylacetate-CoA ligase, EC 6.2.1.30
   ATP + CoenzymeA + Phenylaceticacid -> AMP + Phenylacetyl-CoA + Diphosphate  (cytosol)

97. Glycerol kinase, EC 2.7.1.30
   ATP + Glycerol -> ADP + Glycerol3-phosphate + H+  (cytosol)

98. Glycerol-3-phosphatase, EC 3.1.3.2, 3.1.3.21
   Glycerol3-phosphate + H2O -> Glycerol + Phosphate  (cytosol)

99. Maltodextrin glucosidase (maltoheptaose), EC 3.2.1.20
   H2O + Maltoheptaose -> D-Glucose + Maltohexaose  (cytosol)

100. Maltodextrin glucosidase (maltohexaose), EC 3.2.1.20
   H2O + Maltohexaose -> D-Glucose + Maltopentaose  (cytosol)

101. Amylomaltase (maltopentaose), EC 2.4.1.25
   Maltose + Maltopentaose -> D-Glucose + Maltohexaose  (cytosol)

102. Maltodextrin phosphorylase (maltohexaose), EC 2.4.1.1
   Maltohexaose + Phosphate <-> D-Glucose1-phosphate + Maltopentaose  (cytosol)

103. Maltodextrin phosphorylase (maltopentaose), EC 2.4.1.1
   Maltopentaose + Phosphate <-> D-Glucose1-phosphate + Maltotetraose  (cytosol)

104. Maltodextrin phosphorylase (maltoheptaose), EC 2.4.1.1
   Maltoheptaose + Phosphate <-> D-Glucose1-phosphate + Maltohexaose  (cytosol)

105. Phosphoglucomutase, EC 5.4.2.2, 5.4.2.5, 5.4.2.8
   D-Glucose1-phosphate <-> D-Glucose6-phosphate  (cytosol)

106. Fructoselysine phosphate deglycase
   fructoselysinePhosphate + H2O <-> D-Glucose6-phosphate + L-Lysine  (cytosol)

107. Alpha,alpha-trehalose-phosphate synthase (UDP-forming), EC 2.4.1.15
   D-Glucose6-phosphate + UDPglucose -> H+ + alpha,alpha#-Trehalose6-phosphate + UDP  (cytosol)

108. Trehalose-6-phosphate hydrolase, EC 3.2.1.122, 3.2.1.93
   H2O + alpha,alpha#-Trehalose6-phosphate -> D-Glucose6-phosphate + D-Glucose  (cytosol)

109. Trehalose-phosphatase, EC 3.1.3.12
   H2O + alpha,alpha#-Trehalose6-phosphate -> Phosphate + Trehalose  (cytosol)

110. Alpha,alpha-trehalase, EC 3.2.1.28
   H2O + Trehalose -> 2 D-Glucose  (cytosol)

111. UDPglucose--hexose-1-phosphate uridylyltransferase, EC 2.7.7.12
   alpha-D-Galactose1-phosphate + UDPglucose <-> D-Glucose1-phosphate + UDPgalactose  (cytosol)

112. UDPglucose 4-epimerase, EC 5.1.3.2
   UDPglucose <-> UDPgalactose  (cytosol)

113. Amylomaltase (maltotetraose), EC 2.4.1.25
   Maltose + Maltotetraose -> D-Glucose + Maltopentaose  (cytosol)

114. Maltodextrin glucosidase (maltopentaose), EC 3.2.1.20, 3.2.1.74
   H2O + Maltopentaose -> D-Glucose + Maltotetraose  (cytosol)

115. Maltodextrin glucosidase (maltotetraose)
   H2O + Maltotetraose -> D-Glucose + Maltotriose  (cytosol)

116. Amylomaltase (maltotriose), EC 2.4.1.25
   Maltose + Maltotriose -> D-Glucose + Maltotetraose  (cytosol)

117. Maltodextrin glucosidase (maltotriose), EC 3.2.1.20
   H2O + Maltotriose -> D-Glucose + Maltose  (cytosol)

118. Alpha-amylase
   1,4-alpha-D-glucan -> Maltohexaose  (periplasm)

119. Arbutin 6-phosphate glucohydrolase, EC 3.2.1.86
   Arbutin6-phosphate + H2O -> D-Glucose6-phosphate + Hydroquinone  (cytosol)

120. N-acetylmuramate 6-phosphate hydrolase, EC 4.2.1.126
   N-acetylmuramate6-phosphate + H2O -> N-Acetyl-D-glucosamine6-phosphate + D-Lactate  (cytosol)

121. N-acetylglucosamine-6-phosphate deacetylase, EC 3.5.1.25
   N-Acetyl-D-glucosamine6-phosphate + H2O -> Acetate + D-Glucosamine6-phosphate  (cytosol)

122. Glucosamine-6-phosphate deaminase, EC 3.5.99.6
   D-Glucosamine6-phosphate + H2O -> D-Fructose6-phosphate + Ammonium  (cytosol)

123. N-acetylmannosamine 6-phosphate epimerase, EC 5.1.3.9
   N-Acetyl-D-mannosamine6-phosphate <-> N-Acetyl-D-glucosamine6-phosphate  (cytosol)

124. N-Acetylneuraminate lyase, EC 4.1.3.3
   N-Acetylneuraminate -> N-Acetyl-D-mannosamine + Pyruvate  (cytosol)

125. N-acetyl-D-mannosamine kinase, EC 2.7.1.60
   N-Acetyl-D-mannosamine + ATP -> N-Acetyl-D-mannosamine6-phosphate + ADP + H+  (cytosol)

126. Adenosine hydrolase, EC 3.2.2.1, 3.2.2.7, 3.2.2.8
   Adenosine + H2O -> Adenine + D-Ribose  (cytosol)

127. Ribokinase, EC 2.7.1.15
   ATP + D-Ribose -> ADP + H+ + alpha-D-Ribose5-phosphate  (cytosol)

128. Phosphopentomutase, EC 5.4.2, 5.4.2.2, 5.4.2.7
   alpha-D-Ribose1-phosphate <-> alpha-D-Ribose5-phosphate  (cytosol)

129. Ribose 5-phosphate phosphatase
   H2O + alpha-D-Ribose5-phosphate -> Phosphate + D-Ribose  (cytosol)

130. Allose kinase, EC 2.7.1.55
   D-Allose + ATP -> ADP + D-Allose6-phosphate + H+  (cytosol)

131. Allose 6-phosphate isomerase, EC 5.3.1.6
   D-Allose6-phosphate <-> Allulose6-phosphate  (cytosol)

132. Allantoate amidohydrolase, EC 3.5.3.9
   Allantoate + 2 H+ + 2 H2O -> CO2 + 2 Ammonium + (-)-Ureidoglycolate  (cytosol)

133. Altronate hydrolase, EC 4.2.1.7
   D-Altronate -> 2-Dehydro-3-deoxy-D-gluconate + H2O  (cytosol)

134. 2-dehydro-3-deoxygluconokinase, EC 2.7.1.178, 2.7.1.45
   2-Dehydro-3-deoxy-D-gluconate + ATP -> 2-Dehydro-3-deoxy-D-gluconate6-phosphate + ADP + H+  (cytosol)

135. L-arabinose isomerase, EC 5.3.1.4, 5.3.1.5
   L-Arabinose <-> L-Ribulose  (cytosol)

136. L-ribulokinase (L-ribulose), EC 2.7.1.16
   ATP + L-Ribulose -> ADP + H+ + L-Ribulose5-phosphate  (cytosol)

137. L-ascorbate 6-phosphate lactonase, EC 3.1.1, 3.1.1.-
   L-ascorbate-6-phosphate + H2O -> 3-keto-L-gulonate-6-phosphate + H+  (cytosol)

138. Cytidine hydrolase, EC 3.2.2.3, 3.2.2.8
   Cytidine + H2O -> Cytosine + D-Ribose  (cytosol)

139. 2,3-diaminopropionate amonnia lyase, EC 4.3.1.15
   2,3-diaminopropionate + H2O -> 2 Ammonium + Pyruvate  (cytosol)

140. Diacetylchitobiose-6-phosphate hydrolase
   diacetylchitobiose-6-phosphate + H2O -> N-Acetyl-D-glucosamine + N-Acetyl-D-glucosamine6-phosphate  (cytosol)

141. D(-)-tartrate dehydratase, EC 4.2.1.81
   D-tartrate -> H2O + Oxaloacetate  (cytosol)

142. L-fucose isomerase, EC 5.3.1.3
   L-Fucose <-> L-fuculose  (cytosol)

143. L-fuculokinase, EC 2.7.1.51
   ATP + L-fuculose -> ADP + L-Fuculose1-phosphate + H+  (cytosol)

144. Beta-fructofuranosidase, EC 3.2.1.26
   H2O + Sucrose6-phosphate -> D-Fructose + D-Glucose6-phosphate  (cytosol)

145. Fructose-1-phosphate kinase, EC 2.7.1.56
   ATP + D-Fructose1-phosphate -> ADP + D-Fructose1,6-bisphosphate + H+  (cytosol)

146. Fructoselysine 3-epimerase
   psicoselysine <-> fructoselysine  (cytosol)

147. Fructoselysine Kinase
   ATP + fructoselysine -> ADP + fructoselysinePhosphate + H+  (cytosol)

148. Glycerol-2-phosphate phosphatase, EC 3.1.3.19
   Glycerol2-phosphate + H2O -> Glycerol + Phosphate  (cytosol)

149. Glycerol 2-phosphate phosphatase (periplasmic), EC 3.1.3.19
   Glycerol2-phosphate + H2O -> Glycerol + Phosphate  (periplasm)

150. Galactarate dehydratase, EC 4.2.1.42
   D-Galactarate -> 5-Dehydro-4-deoxy-D-glucarate + H2O  (cytosol)

151. 5-dehydro-4-deoxyglucarate aldolase, EC 4.1.2.20
   5-Dehydro-4-deoxy-D-glucarate -> 2-Hydroxy-3-oxopropanoate + Pyruvate  (cytosol)

152. Hydroxypyruvate isomerase, EC 5.3.1.22
   Hydroxypyruvate <-> 2-Hydroxy-3-oxopropanoate  (cytosol)

153. Galactonate dehydratase, EC 4.2.1.140, 4.2.1.6
   D-Galactonate -> 2-Dehydro-3-deoxy-D-galactonate + H2O  (cytosol)

154. 2-dehydro-3-deoxygalactonokinase, EC 2.7.1.178, 2.7.1.58
   2-Dehydro-3-deoxy-D-galactonate + ATP -> 2-Dehydro-3-deoxy-D-galactonate6-phosphate + ADP + H+  (cytosol)

155. Aldose-1-epimerase, EC 5.1.3.3
   betaD-Galactose -> D-Galactose  (periplasm)

156. A-galactosidase (melibiose), EC 3.2.1.22
   H2O + Melibiose -> D-Galactose + D-Glucose  (cytosol)

157. Galactokinase, EC 2.7.1.6
   ATP + D-Galactose <-> ADP + alpha-D-Galactose1-phosphate + H+  (cytosol)

158. Glucarate dehydratase, EC 4.2.1.40
   D-Glucarate -> 5-Dehydro-4-deoxy-D-glucarate + H2O  (cytosol)

159. B-galactosidase, EC 3.2.1.108, 3.2.1.23
   H2O + Lactose -> D-Galactose + D-Glucose  (cytosol)

160. B-galactosidase, EC 3.2.1.108, 3.2.1.23
   H2O + Lactose -> D-Galactose + D-Glucose  (periplasm)

161. Lyxose isomerase, EC 5.3.1.-
   L-Lyxose -> L-Xylulose  (cytosol)

162. L-xylulokinase, EC 2.7.1.53
   ATP + L-Xylulose -> ADP + H+ + L-Xylulose5-phosphate  (cytosol)

163. 2-O-alpha-mannosyl-6-phosphate-D-glycerate hydrolase, EC 3.2.1.170
   H2O + 2(alpha-D-Mannosyl-6-phosphate)-D-glycerate -> (R)-Glycerate + D-Mannose6-phosphate  (cytosol)

164. Mannose 6-phosphate phosphatase
   H2O + D-Mannose6-phosphate -> D-Mannose + Phosphate  (cytosol)

165. Hexokinase (D-mannose:ATP), EC 2.7.1.1, 2.7.1.7
   ATP + D-Mannose -> ADP + H+ + D-Mannose6-phosphate  (cytosol)

166. Phosphomannomutase, EC 5.4.2.8
   D-Mannose1-phosphate <-> D-Mannose6-phosphate  (cytosol)

167. D-mannonate hydrolyase, EC 4.2.1.8
   D-Mannonate -> 2-Dehydro-3-deoxy-D-gluconate + H2O  (cytosol)

168. Phosphoglycolate phosphatase, EC 3.1.3.18
   2-Phosphoglycolate + H2O -> Glycolate + Phosphate  (cytosol)

169. Glycolate oxidase
   Glycolate + Ubiquinone-8 -> Glyoxylate + Ubiquinol-8  (cytosol)

170. Glycolate oxidase
   Glycolate + Menaquinone8 -> Glyoxylate + Menaquinol8  (cytosol)

171. Glycolate oxidase
   2-Demethylmenaquinone8 + Glycolate -> 2-Demethylmenaquinol8 + glxBIO  (cytosol)

172. Phytase
   6 H2O + myo-Inositolhexakisphosphate -> myo-Inositol + 6 Phosphate  (periplasm)

173. Phosphopentomutase 2 (deoxyribose), EC 5.4.2.7
   2-Deoxy-D-ribose1-phosphate <-> 2-Deoxy-D-ribose5-phosphate  (cytosol)

174. Deoxyribose-phosphate aldolase, EC 4.1.2.4
   2-Deoxy-D-ribose5-phosphate -> Acetaldehyde + Glyceraldehyde3-phosphate  (cytosol)

175. Ribose 1-phosphokinase
   ATP + alpha-D-Ribose1-phosphate -> ADP + H+ + D-Ribose1,5-bisphosphate  (cytosol)

176. Ribose-1,5-bisphosphokinase, EC 2.7.4.23
   ATP + D-Ribose1,5-bisphosphate -> ADP + 5-Phospho-alpha-D-ribose1-diphosphate  (cytosol)

177. Ribose 5-phosphate phosphatase
   H2O + alpha-D-Ribose5-phosphate -> Phosphate + D-Ribose  (periplasm)

178. L-rhamnose isomerase, EC 5.3.1.14
   L-Rhamnose <-> L-Rhamnulose  (cytosol)

179. Rhamnulokinase, EC 2.7.1.5
   ATP + L-Rhamnulose -> ADP + H+ + L-Rhamnulose1-phosphate  (cytosol)

180. L(+)-tartrate dehydratase, EC 4.2.1.32
   L-tartrate -> H2O + Oxaloacetate  (cytosol)

181. Taurine dioxygenase, EC 1.14.11.17
   2-Oxoglutarate + O2 + Taurine -> Aminoacetaldehyde + CO2 + H+ + Sulfite + Succinate  (cytosol)

182. Alpha,alpha-trehalase, EC 3.2.1.28
   H2O + Trehalose -> 2 D-Glucose  (periplasm)

183. UDP-N-acetyl-D-galactosamine pyrophosphohydrolase, EC 3.6.1.45
   H2O + UDP-N-acetyl-D-galactosamine -> N-Acetyl-D-galactosamine1-phosphate + 2 H+ + UMP  (periplasm)

184. N-acetyl-D-galactosamine 1-phosphatase, EC 3.1.3.10
   N-Acetyl-D-galactosamine1-phosphate + H2O -> N-Acetyl-D-galactosamine + Phosphate  (periplasm)

185. UDP-N-acetyl-D-glucosamine pyrophosphohydrolase, EC 3.6.1.45
   H2O + UDP-N-acetyl-D-glucosamine -> N-Acetyl-D-glucosamine1-phosphate + 2 H+ + UMP  (periplasm)

186. N-acetyl-D-glucosamine 1-phosphatase, EC 3.1.3.10
   N-Acetyl-D-glucosamine1-phosphate + H2O -> N-Acetyl-D-glucosamine + Phosphate  (periplasm)

187. UDPgalactose pyrophosphohydrolase, EC 3.6.1.45
   H2O + UDPgalactose -> alpha-D-Galactose1-phosphate + 2 H+ + UMP  (periplasm)

188. D-galactose 1-phosphatase, EC 3.1.3.94
   alpha-D-Galactose1-phosphate + H2O -> D-Galactose + Phosphate  (periplasm)

189. UDPglucose pyrophosphohydrolase, EC 3.6.1.45, 3.6.1.8, 3.6.1.9
   H2O + UDPglucose -> D-Glucose1-phosphate + 2 H+ + UMP  (periplasm)

190. UDP-D-glucuronate pyrophosphohydrolase
   H2O + UDP-D-glucuronate -> D-Glucuronate1-phosphate + 2 H+ + UMP  (periplasm)

191. Glucuronate 1-phosphate phosphatase
   D-Glucuronate1-phosphate + H2O -> D-Glucuronate + Phosphate  (periplasm)

192. Uridine hydrolase, EC 3.2.2.3
   H2O + Uridine -> D-Ribose + Uracil  (cytosol)

193. Xylose isomerase, EC 5.3.1.5
   D-Xylose <-> D-Xylulose  (cytosol)

194. Xylulokinase, EC 2.7.1.17
   ATP + D-Xylulose -> ADP + H+ + D-Xylulose5-phosphate  (cytosol)